iPfal19, curated P. falciparum 3D7 (maureencarey/paradigm): Oxidative Phosphorylation
Organism: Plasmodium falciparum 3D7
6 reactions and 15 genes.
The model file names no subsystems; reactions are grouped by the subsystem or pathway that their identifiers have in BiGG, VMH, KEGG or MetaCyc, so a group may be only a fragment of its pathway.

1. NAD(P)+ transhydrogenase (AB-specific), EC 1.6.1.3, 1.6.1.1, 1.6.1.2
   NAD+ + NADPH -> NADH + NADP+  (cytosol)
   Genes: NTH [PF3D7_1453500]
   Rhea 11695, 11692; KEGG R00112; MetaNetX MNXR101898

2. thioredoxin-disulfide reductase, EC 1.8.1.9, 1.6.4.5
   H+ + NADPH + Oxidized thioredoxin -> NADP+ + Reduced thioredoxin  (cytosol)
   Genes: TRXR [PF3D7_0923800]
   KEGG R02016; MetaNetX MNXR104766

3. NAD(P) transhydrogenase, EC 1.6.1.1
   NADH + NADP+ -> NAD+ + NADPH  (cytosol)
   Genes: NTH [PF3D7_1453500]
   MetaNetX MNXR104805

4. NADH5
   H+ + NADH + Ubiquinone-8 -> NAD+ + Ubiquinol-8  (mitochondria)
   Genes: NDH2 [PF3D7_0915000]
   Rhea 29107, 29109; MetaNetX MNXR101872

5. CYOOm_mt
   4 Ferrocytochrome c C42H53FeN8O6S2 [mitochondria] + 6 H+ [mitochondria] + O2 [mitochondria] -> 4 Ferricytochrome c [mitochondria] + 2 H2O [mitochondria] + 6 H+ [cytosol]
   Genes: mal_mito_2 and mal_mito_1 and COX2B [PF3D7_1430900] and COX5B [PF3D7_0927800] and COX6B [PF3D7_0928000] and COX15 [PF3D7_1435000] and COX11 [PF3D7_1475300]
   MetaNetX MNXR96973

6. CYOR u6m mt
   2 Ferricytochrome c [mitochondria] + 2 H+ [mitochondria] + Ubiquinol-8 [mitochondria] -> 2 Ferrocytochrome c C42H53FeN8O6S2 [mitochondria] + 4 H+ [cytosol] + Ubiquinone-8 [mitochondria]
   Genes: QCR6 [PF3D7_1426900] and PF3D7_1439400 and QCR7 [PF3D7_1012300] and PF3D7_0211300 and mal_mito_3
   MetaNetX MNXR96976